AGORA2 Helicobacter pylori F32: Bile acid metabolism
Organism: Helicobacter pylori F32
3 reactions and 1 gene.
Reactions are grouped by the subsystem they have in other AGORA2 strains.

- 7alpha,12alpha-Dihydroxy-3-oxochol-4-enoate <-> H2O + 12alpha-Hydroxy-3-oxochola-4,6-dienoate in the cytoplasm. 7alpha,12alpha-dihydroxy-3-oxochol-4-enoate hydro-lyase, encoded by WP_000955574.1.
- Glycodeoxycholic Acid + H2O -> deoxycholic acid + Glycine + H+ in the periplasm. Glycodeoxycholate hydrolysis by bile salt hydrolase (EC 3.5.1.24), periplasmatic, no gene assigned.
- H2O + Taurodeoxycholic acid -> deoxycholic acid + Taurine in the periplasm. Taurodeoxycholate hydrolysis by bile salt hydrolase (EC 3.5.1.24), periplasmatic, no gene assigned.